One subsystem of 1450520.3 (emmamglass/ProbioticsAndWomensHealth), a genome-scale metabolic model of Corynebacterium diphtheriae bv. mitis str. ISS 3319: 7 reactions and 14 genes.
The model file names no subsystems; reactions are grouped by the subsystem or pathway that their identifiers have in BiGG, VMH, KEGG or MetaCyc, so a group may be only a fragment of its pathway.
Gene identifiers with a prefix, such as lagg:B0E33_10030, appear to be sequence matches in KEGG and can belong to other species.

reaction | equation | compartment | EC | gene rule | PMID
2-phenylacetamide amidohydrolase | 2-Phenylacetamide + H2O + H+ ⇌ PACT + NH3 | cytosol | 3.5.1.4 | lagg:B0E33_10030 or cmd:B841_12100 | -
Phenylacetate-Coa Ligase | ATP + CoA + PACT → PPi + AMP + 2 H+ + Phenylacetyl-CoA | cytosol | 6.2.1.30 | dwd:DSCW_47150 or dba:Dbac_1405 or dalk:DSCA_28400 | -
Phenylacetyl-Coa:Oxygen Oxidoreductase (1,2-Epoxidizing) | Phenylacetyl-CoA + NADPH + O2 + H+ → 2-(1,2-Epoxy-1,2-dihydrophenyl)acetyl-CoA + H2O + NADP | cytosol | 1.14.13.149 | pset:THL1_3198 | -
Phenylalanine Transaminase | L-Glutamate + Phenylpyruvate ⇌ 2-Oxoglutarate + L-Phenylalanine | cytosol | 2.6.1.1, 2.6.1.5, 2.6.1.57 | cds:CDC7B_1563 or cdi:DIP1681 or cds:CDC7B_0136 | -
2,3-Dehydroadipyl-Coa Hydratase | (3S)-3-Hydroxyadipyl-CoA ⇌ 5-Carboxy-2-pentenoyl-CoA + H2O | cytosol | 4.2.1.17 | cds:CDC7B_0805 or cds:CDC7B_0732 or dex:HWD60_13890 | -
Caffeoyl-CoA O-methyltransferase | Caffeoyl-CoA + S-Adenosyl-L-methionine ⇌ Feruloyl-CoA + S-Adenosyl-homocysteine + H+ | cytosol | 2.1.1.104 | mhd:Marky_1547 | -
N-Benzoylglycine amidohydrolase | Hippurate + H2O ⇌ Glycine + Benzoate | cytosol | 3.5.1.32 | sply:Q5A_016940 | -

Subsystem: Phenylalanine metabolism